Retinol metabolism in Corynebacterium resistens (strain DSM 45100 / JCM 12819 / GTC 2026)
Subsystem of Path2Models BMID000000140342, a genome-scale metabolic model of Corynebacterium resistens (strain DSM 45100 / JCM 12819 / GTC 2026). It holds 3 reactions and 4 genes.
The model assigns no subsystems; reactions are grouped by the KEGG pathway of their KEGG reaction, so a group may be only a fragment of its pathway. Arrows are two-way because the pipeline did not curate directions.

reaction | equation | compartment | EC | gene rule | PMID
MNXR4592_i: retinol:NAD+ oxidoreductase | H(+) + NADH(2-) + retinal <=> all-trans-retinol + NAD(+) | intracellular | 1.1.1.1, 1.1.1.105 | CRES_1157 | -
MNXR4593_i: retinol: NADP+ oxidoreductase | H(+) + retinal + NADPH <=> all-trans-retinol + NADP(+) | intracellular | 1.1.1.-, 1.1.1.105, 1.1.1.300 | CRES_1157 | -
MNXR6164_i: retinyl-palmitate palmitohydrolase | H2O + all-trans-retinyl palmitate <=> H(+) + palmitate + all-trans-retinol | intracellular | 3.1.1.-, 3.1.1.1, 3.1.1.13, 3.1.1.21, 3.1.1.3, 3.1.1.64 | MetaCyc_GIVW_688_MONOMER or MetaCyc_GIVW_244_MONOMER or MetaCyc_GIVW_1482_MONOMER | -

Genes: CRES_1157, MetaCyc_GIVW_688_MONOMER, MetaCyc_GIVW_244_MONOMER, MetaCyc_GIVW_1482_MONOMER